Fatty acid oxidation in Helicobacter pylori Hp H 45
Subsystem of AGORA2 Helicobacter pylori Hp H 45, a genome-scale metabolic model of Helicobacter pylori Hp H 45, version 2.01. It holds 9 reactions and 5 genes.
Reactions are grouped by the subsystem they have in other AGORA2 strains.

1. acetyl-CoA C-acyltransferase (butanoyl-CoA) (r), EC 2.3.1.16
   Acetyl-CoA + Butanoyl-CoA <=> 3-Oxohexanoyl-CoA + Coenzyme A  (cytoplasm)
   Genes: AYS09_RS03605 or WP_001006908.1 or AYS09_RS03605

2. acetyl-CoA C-acyltransferase (hexanoyl-CoA) (r), EC 2.3.1.16
   Acetyl-CoA + Hexanoyl-CoA (n-C6:0CoA) <=> 3-Oxooctanoyl-CoA + Coenzyme A  (cytoplasm)
   Genes: AYS09_RS03605

3. acetyl-CoA C-acyltransferase (octanoyl-CoA) (r), EC 2.3.1.16
   Acetyl-CoA + Octanoyl-CoA (n-C8:0CoA) <=> 3-Oxodecanoyl-CoA + Coenzyme A  (cytoplasm)
   Genes: AYS09_RS03605

4. acetyl-CoA C-acyltransferase (decanoyl-CoA) (r), EC 2.3.1.16
   Acetyl-CoA + Decanoyl-CoA (n-C10:0CoA) <=> 3-Oxododecanoyl-CoA + Coenzyme A  (cytoplasm)
   Genes: AYS09_RS03605

5. acetyl-CoA C-acyltransferase (dodecanoyl-CoA) (r), EC 2.3.1.16
   Acetyl-CoA + Dodecanoyl-CoA (n-C12:0CoA) <=> 3-Oxotetradecanoyl-CoA + Coenzyme A  (cytoplasm)
   Genes: AYS09_RS03605

6. acetyl-CoA C-acyltransferase (tetradecanoyl-CoA) (r), EC 2.3.1.16
   Acetyl-CoA + Tetradecanoyl-CoA (n-C14:0CoA) <=> 3-oxopalmitoyl-CoA(4-) + Coenzyme A  (cytoplasm)
   Genes: AYS09_RS03605

7. O-Acylcarnitine acylhydrolase
   Water + O-Acylcarnitine <=> R total + L-Carnitine + proton  (cytoplasm)
   Genes: WP_000542218.1

8. Fatty-Acyl-Acp Hydrolase, EC 3.1.2.14
   Dodecanoyl-ACP (n-C12:0ACP) + Water <=> acyl carrier protein + laurate + proton  (cytoplasm)

9. Acetyl Coenzyme A Acp Transacylase, EC 2.3.1.38
   acyl carrier protein + Acetyl-CoA <=> Acetyl-ACP + Coenzyme A  (cytoplasm)
   Genes: AYS09_RS00480 and AYS09_RS02955

Genes: AYS09_RS03605, WP_001006908.1, WP_000542218.1, AYS09_RS00480, AYS09_RS02955